A KEGG organism pathway
Organism: Muntiacus reevesi (Reeves' muntjac) (Eukaryotes > Animals > Mammals > Artiodactyla) (part 2 of 2)
Projected from a reference pathway through KEGG orthologs, so not all of it need apply to this organism.

Reaction sequence 2:
25) Butanoyl-CoA <=> Crotonoyl-CoA. Butanoyl-CoA + FAD <=> FADH2 + Crotonoyl-CoA (R01175, EC 1.3.3.6, 1.3.8.1, 1.3.8.7). Catalysed by acyl-CoA oxidase: ACOX1, ACOX3; butyryl-CoA dehydrogenase: ACADS; acyl-CoA dehydrogenase: ACADM; short-chain 2-methylacyl-CoA dehydrogenase: ACADSB.
26) Crotonoyl-CoA <=> (S)-3-Hydroxybutanoyl-CoA. (S)-3-Hydroxybutanoyl-CoA <=> Crotonoyl-CoA + H2O (R03026, EC 4.2.1.17). Catalysed by enoyl-CoA hydratase: ECHS1; enoyl-CoA hydratase / 3-hydroxyacyl-CoA dehydrogenase / 3,2-trans-enoyl-CoA isomerase: EHHADH; enoyl-CoA hydratase / long-chain 3-hydroxyacyl-CoA dehydrogenase: HADHA.
27) (S)-3-Hydroxybutanoyl-CoA <=> Acetoacetyl-CoA. (S)-3-Hydroxybutanoyl-CoA + NAD+ <=> Acetoacetyl-CoA + NADH + H+ (R01975, EC 1.1.1.35). Catalysed by 3-hydroxyacyl-CoA dehydrogenase: HADH; enoyl-CoA hydratase / 3-hydroxyacyl-CoA dehydrogenase / 3,2-trans-enoyl-CoA isomerase: EHHADH.
28) Acetoacetyl-CoA <=> Acetyl-CoA. 2 Acetyl-CoA <=> CoA + Acetoacetyl-CoA (R00238, EC 2.3.1.16, 2.3.1.9). Catalysed by acetyl-CoA C-acetyltransferase: ACAT2, ACAT1; acetyl-CoA acyltransferase 2: ACAA2; acetyl-CoA acyltransferase: HADHB; acetyl-CoA acyltransferase 1: ACAA1.

Reaction sequence 3:
1) Acyl-CoA + Acetyl-CoA => 3-Oxoacyl-CoA. Acyl-CoA + Acetyl-CoA <=> CoA + 3-Oxoacyl-CoA (R00391, EC 2.3.1.16). Catalysed by acetyl-CoA acyltransferase 2: ACAA2; acetyl-CoA acyltransferase: HADHB.
2) 3-Oxoacyl-CoA => (3S)-3-Hydroxyacyl-CoA. (3S)-3-Hydroxyacyl-CoA + NAD+ <=> 3-Oxoacyl-CoA + NADH + H+ (R01778, EC 1.1.1.211, 1.1.1.35). Catalysed by 3-hydroxyacyl-CoA dehydrogenase: HADH; enoyl-CoA hydratase / long-chain 3-hydroxyacyl-CoA dehydrogenase: HADHA.
3) (3S)-3-Hydroxyacyl-CoA => trans-2,3-Dehydroacyl-CoA. (3S)-3-Hydroxyacyl-CoA <=> trans-2,3-Dehydroacyl-CoA + H2O (R02685, EC 4.2.1.17). Catalysed by enoyl-CoA hydratase: ECHS1; enoyl-CoA hydratase / long-chain 3-hydroxyacyl-CoA dehydrogenase: HADHA.
4) trans-2,3-Dehydroacyl-CoA => Acyl-CoA. Acyl-CoA + NADP+ <=> trans-2,3-Dehydroacyl-CoA + NADPH + H+ (R07162, EC 1.3.1.38). Catalysed by mitochondrial enoyl-[acyl-carrier protein] reductase / trans-2-enoyl-CoA reductase: MECR.
5) From the substrate of step 1: Butanoyl-CoA + Acetyl-CoA <=> 3-Oxohexanoyl-CoA. Reaction R01177 (ACAT2, ACAT1, ACAA2, HADHB, ACAA1), as in step 24 of reaction sequence 2.
6) 3-Oxohexanoyl-CoA <=> (S)-Hydroxyhexanoyl-CoA. Reaction R04748 (HADH, EHHADH, HADHA), as in step 23 of reaction sequence 2.
7) (S)-Hydroxyhexanoyl-CoA <=> trans-Hex-2-enoyl-CoA. Reaction R04749 (ECHS1, EHHADH, HADHA), as in step 22 of reaction sequence 2.
8) trans-Hex-2-enoyl-CoA => Hexanoyl-CoA. trans-Hex-2-enoyl-CoA + NADPH + H+ <=> Hexanoyl-CoA + NADP+ (R06985, EC 1.3.1.38). Catalysed by mitochondrial enoyl-[acyl-carrier protein] reductase / trans-2-enoyl-CoA reductase: MECR.
9) Hexanoyl-CoA + Acetyl-CoA <=> 3-Oxooctanoyl-CoA. Reaction R04747 (ACAA2, HADHB, ACAA1), as in step 20 of reaction sequence 2.
10) 3-Oxooctanoyl-CoA <=> (S)-3-Hydroxyoctanoyl-CoA. Reaction R04745 (HADH, EHHADH, HADHA), as in step 19 of reaction sequence 2.
11) (S)-3-Hydroxyoctanoyl-CoA <=> trans-Oct-2-enoyl-CoA. Reaction R04746 (ECHS1, EHHADH, HADHA), as in step 18 of reaction sequence 2.
12) trans-Oct-2-enoyl-CoA => Octanoyl-CoA. Octanoyl-CoA + NADP+ <=> trans-Oct-2-enoyl-CoA + NADPH + H+ (R03776, EC 1.3.1.38). Catalysed by mitochondrial enoyl-[acyl-carrier protein] reductase / trans-2-enoyl-CoA reductase: MECR.
13) Octanoyl-CoA + Acetyl-CoA <=> 3-Oxodecanoyl-CoA. Reaction R03778 (ACAA2, HADHB, ACAA1), as in step 16 of reaction sequence 2.
14) 3-Oxodecanoyl-CoA <=> (S)-Hydroxydecanoyl-CoA. Reaction R04743 (HADH, EHHADH, HADHA), as in step 15 of reaction sequence 2.
15) (S)-Hydroxydecanoyl-CoA <=> trans-Dec-2-enoyl-CoA. Reaction R04744 (ECHS1, EHHADH, HADHA), as in step 14 of reaction sequence 2.
16) trans-Dec-2-enoyl-CoA => Decanoyl-CoA. Decanoyl-CoA + NADP+ <=> trans-Dec-2-enoyl-CoA + NADPH + H+ (R04753, EC 1.3.1.38). Catalysed by mitochondrial enoyl-[acyl-carrier protein] reductase / trans-2-enoyl-CoA reductase: MECR.
17) Decanoyl-CoA + Acetyl-CoA <=> 3-Oxododecanoyl-CoA. Reaction R04742 (ACAA2, HADHB, ACAA1), as in step 12 of reaction sequence 2.
18) 3-Oxododecanoyl-CoA <=> (S)-3-Hydroxydodecanoyl-CoA. Reaction R04741 (HADH, EHHADH, HADHA), as in step 11 of reaction sequence 2.
19) (S)-3-Hydroxydodecanoyl-CoA <=> 2-trans-Dodecenoyl-CoA. Reaction R04170 (ECHS1, EHHADH, HADHA), as in step 10 of reaction sequence 2.
20) 2-trans-Dodecenoyl-CoA => Lauroyl-CoA. Lauroyl-CoA + NADP+ <=> 2-trans-Dodecenoyl-CoA + NADPH + H+ (R03856, EC 1.3.1.38). Catalysed by mitochondrial enoyl-[acyl-carrier protein] reductase / trans-2-enoyl-CoA reductase: MECR.
21) Lauroyl-CoA + Acetyl-CoA <=> 3-Oxotetradecanoyl-CoA. Reaction R03858 (ACAA2, HADHB, ACAA1), as in step 8 of reaction sequence 2.
22) 3-Oxotetradecanoyl-CoA <=> (S)-3-Hydroxytetradecanoyl-CoA. Reaction R04739 (HADH, EHHADH, HADHA), as in step 7 of reaction sequence 2.
23) (S)-3-Hydroxytetradecanoyl-CoA <=> trans-Tetradec-2-enoyl-CoA. Reaction R04740 (ECHS1, EHHADH, HADHA), as in step 6 of reaction sequence 2.
24) trans-Tetradec-2-enoyl-CoA => Tetradecanoyl-CoA. Tetradecanoyl-CoA + NADP+ <=> trans-Tetradec-2-enoyl-CoA + NADPH + H+ (R03989, EC 1.3.1.38). Catalysed by mitochondrial enoyl-[acyl-carrier protein] reductase / trans-2-enoyl-CoA reductase: MECR.
25) Tetradecanoyl-CoA + Acetyl-CoA <=> 3-Oxopalmitoyl-CoA. Reaction R03991 (ACAA2, HADHB, ACAA1), as in step 4 of reaction sequence 2.
26) 3-Oxopalmitoyl-CoA <=> (S)-3-Hydroxyhexadecanoyl-CoA. Reaction R04737 (HADH, EHHADH, HADHA), as in step 3 of reaction sequence 2.
27) (S)-3-Hydroxyhexadecanoyl-CoA <=> trans-Hexadec-2-enoyl-CoA. Reaction R04738 (ECHS1, EHHADH, HADHA), as in step 2 of reaction sequence 2.
28) trans-Hexadec-2-enoyl-CoA => Palmitoyl-CoA. Palmitoyl-CoA + NADP+ <=> trans-Hexadec-2-enoyl-CoA + NADPH + H+ (R01278, EC 1.3.1.38). Catalysed by mitochondrial enoyl-[acyl-carrier protein] reductase / trans-2-enoyl-CoA reductase: MECR.

Reaction sequence 4:
1) (6Z,9Z,12Z,15Z,18Z,21Z)-Tetracosahexaenoyl-CoA => (2E,6Z,9Z,12Z,15Z,18Z,21Z)-Tetracosaheptaenoyl-CoA. (6Z,9Z,12Z,15Z,18Z,21Z)-Tetracosahexaenoyl-CoA + Oxygen <=> (2E,6Z,9Z,12Z,15Z,18Z,21Z)-Tetracosaheptaenoyl-CoA + Hydrogen peroxide (R07934, EC 1.3.3.6). Catalysed by acyl-CoA oxidase: ACOX1, ACOX3.
2) (2E,6Z,9Z,12Z,15Z,18Z,21Z)-Tetracosaheptaenoyl-CoA => (3R,6Z,9Z,12Z,15Z,18Z,21Z)-3-Hydroxytetracosahexaenoyl-CoA. (3R,6Z,9Z,12Z,15Z,18Z,21Z)-3-Hydroxytetracosahexaenoyl-CoA <=> (2E,6Z,9Z,12Z,15Z,18Z,21Z)-Tetracosaheptaenoyl-CoA + H2O (R07935, EC 4.2.1.119). Catalysed by (3R)-3-hydroxyacyl-CoA dehydrogenase / 3a,7a,12a-trihydroxy-5b-cholest-24-enoyl-CoA hydratase / enoyl-CoA hydratase 2: HSD17B4 (136155960).
3) (3R,6Z,9Z,12Z,15Z,18Z,21Z)-3-Hydroxytetracosahexaenoyl-CoA => (6Z,9Z,12Z,15Z,18Z,21Z)-3-Oxotetracosahexaenoyl-CoA. (3R,6Z,9Z,12Z,15Z,18Z,21Z)-3-Hydroxytetracosahexaenoyl-CoA + NAD+ <=> (6Z,9Z,12Z,15Z,18Z,21Z)-3-Oxotetracosahexaenoyl-CoA + NADH + H+ (R07936, EC 1.1.1.-). Catalysed by (3R)-3-hydroxyacyl-CoA dehydrogenase / 3a,7a,12a-trihydroxy-5b-cholest-24-enoyl-CoA hydratase / enoyl-CoA hydratase 2: HSD17B4.
4) (6Z,9Z,12Z,15Z,18Z,21Z)-3-Oxotetracosahexaenoyl-CoA => (4Z,7Z,10Z,13Z,16Z,19Z)-Docosahexaenoyl-CoA. (4Z,7Z,10Z,13Z,16Z,19Z)-Docosahexaenoyl-CoA + Acetyl-CoA <=> CoA + (6Z,9Z,12Z,15Z,18Z,21Z)-3-Oxotetracosahexaenoyl-CoA (R07937, EC 2.3.1.16, 2.3.1.176). Catalysed by acetyl-CoA acyltransferase 1: ACAA1; sterol carrier protein 2: 136151636.
5) New starting compound: (6Z,9Z,12Z,15Z,18Z)-Tetracosapentaenoyl-CoA => (2E,6Z,9Z,12Z,15Z,18Z)-Tetracosahexaenoyl-CoA. (6Z,9Z,12Z,15Z,18Z)-Tetracosapentaenoyl-CoA + Oxygen <=> (2E,6Z,9Z,12Z,15Z,18Z)-Tetracosahexaenoyl-CoA + Hydrogen peroxide (R07950, EC 1.3.3.6). Catalysed by acyl-CoA oxidase: ACOX1, ACOX3.
6) (2E,6Z,9Z,12Z,15Z,18Z)-Tetracosahexaenoyl-CoA => (3R,6Z,9Z,12Z,15Z,18Z)-3-Hydroxytetracosapentaenoyl-CoA. (3R,6Z,9Z,12Z,15Z,18Z)-3-Hydroxytetracosapentaenoyl-CoA <=> (2E,6Z,9Z,12Z,15Z,18Z)-Tetracosahexaenoyl-CoA + H2O (R07951, EC 4.2.1.119). Catalysed by (3R)-3-hydroxyacyl-CoA dehydrogenase / 3a,7a,12a-trihydroxy-5b-cholest-24-enoyl-CoA hydratase / enoyl-CoA hydratase 2: HSD17B4.
7) (3R,6Z,9Z,12Z,15Z,18Z)-3-Hydroxytetracosapentaenoyl-CoA => (6Z,9Z,12Z,15Z,18Z)-3-Oxotetracosapentaenoyl-CoA. (3R,6Z,9Z,12Z,15Z,18Z)-3-Hydroxytetracosapentaenoyl-CoA + NAD+ <=> (6Z,9Z,12Z,15Z,18Z)-3-Oxotetracosapentaenoyl-CoA + NADH + H+ (R07952, EC 1.1.1.-). Catalysed by (3R)-3-hydroxyacyl-CoA dehydrogenase / 3a,7a,12a-trihydroxy-5b-cholest-24-enoyl-CoA hydratase / enoyl-CoA hydratase 2: HSD17B4.
8) (6Z,9Z,12Z,15Z,18Z)-3-Oxotetracosapentaenoyl-CoA => (4Z,7Z,10Z,13Z,16Z)-Docosapentaenoyl-CoA. (4Z,7Z,10Z,13Z,16Z)-Docosapentaenoyl-CoA + Acetyl-CoA <=> CoA + (6Z,9Z,12Z,15Z,18Z)-3-Oxotetracosapentaenoyl-CoA (R07953, EC 2.3.1.16, 2.3.1.176). Catalysed by acetyl-CoA acyltransferase 1: ACAA1; sterol carrier protein 2: 136151636.

Reaction sequence 5:
1) Acetyl-CoA => Malonyl-CoA. ATP + Acetyl-CoA + HCO3- <=> ADP + Orthophosphate + Malonyl-CoA (R00742, EC 6.4.1.2). Catalysed by acetyl-CoA carboxylase / biotin carboxylase 1: ACACA (136150274).
2) Malonyl-CoA => Malonyl-[acyl-carrier protein]. Malonyl-CoA + Acyl-carrier protein <=> CoA + Malonyl-[acyl-carrier protein] (R01626, EC 2.3.1.39, 2.3.1.85). Catalysed by [acyl-carrier-protein] S-malonyltransferase: MCAT (136174841); fatty acid synthase, animal type: FASN.
3) From the substrate of step 1: Acetyl-CoA => Acetyl-[acyl-carrier protein]. Acetyl-CoA + Acyl-carrier protein <=> CoA + Acetyl-[acyl-carrier protein] (R01624, EC 2.3.1.85). Catalysed by fatty acid synthase, animal type: FASN.
4) Acetyl-[acyl-carrier protein] + Malonyl-[acyl-carrier protein] => Acetoacetyl-[acp]. Reaction R04355 (FASN, OXSM), as in step 1 of reaction sequence 1.

Further reactions:
- Hexadecanoic acid => Palmitoyl-CoA. ATP + Hexadecanoic acid + CoA <=> AMP + Palmitoyl-CoA + Diphosphate (R01280, EC 6.2.1.3). Catalysed by long-chain-fatty-acid---CoA ligase: ACSL4 (136154075), ACSL6 (136155922), ACSL5 (136160130), ACSL3 (136164875), ACSL1 (136176945); long-chain-fatty-acid---CoA ligase: ACSBG1 (136147364), ACSBG2 (136156904).
- Hexadecanoyl-[acp] => Hexadecanoic acid. Hexadecanoyl-[acp] + H2O <=> Acyl-carrier protein + Hexadecanoic acid (R01706, EC 2.3.1.85). Catalysed by fatty acid synthase, animal type: FASN.
- Hexadecanoyl-[acp] => 3-Oxostearoyl-[acp]. Hexadecanoyl-[acp] + Malonyl-[acyl-carrier protein] <=> 3-Oxostearoyl-[acp] + Acyl-carrier protein + CO2 (R07762, EC 2.3.1.179, 2.3.1.199). Catalysed by 3-oxoacyl-[acyl-carrier-protein] synthase II: OXSM; elongation of very long chain fatty acids protein 6: ELOVL6 (136147980).
- Palmitoyl-CoA => Hexadecanoic acid. Palmitoyl-CoA + H2O <=> CoA + Hexadecanoic acid (R01274, EC 3.1.2.22). Catalysed by palmitoyl-protein thioesterase: PPT2 (136151525), PPT1 (136153690).
- Palmitoyl-CoA => 3-Oxostearoyl-CoA. Malonyl-CoA + Palmitoyl-CoA <=> 3-Oxostearoyl-CoA + CoA + CO2 (R07758, EC 2.3.1.199). Catalysed by elongation of very long chain fatty acids protein 6: ELOVL6.
- 3-Oxostearoyl-CoA => 3-Hydroxyoctadecanoyl-CoA. 3-Oxostearoyl-CoA + NADPH + H+ <=> 3-Hydroxyoctadecanoyl-CoA + NADP+ (R07759, EC 1.1.1.330). Catalysed by 17beta-estradiol 17-dehydrogenase / very-long-chain 3-oxoacyl-CoA reductase: 136158820, HSD17B12 (136174370).
- 3-Hydroxyoctadecanoyl-CoA => (2E)-Octadecenoyl-CoA. 3-Hydroxyoctadecanoyl-CoA <=> (2E)-Octadecenoyl-CoA + H2O (R07760, EC 4.2.1.134). Catalysed by very-long-chain (3R)-3-hydroxyacyl-CoA dehydratase: HACD4 (136148445), HACD1 (136159228), HACD3 (136171613), HACD2 (136173393).
- (2E)-Octadecenoyl-CoA => Stearoyl-CoA. (2E)-Octadecenoyl-CoA + NADPH + H+ <=> Stearoyl-CoA + NADP+ (R07761, EC 1.3.1.93). Catalysed by very-long-chain enoyl-CoA reductase: TECR (136155633).
- Links Stearoyl-CoA and Oleoyl-CoA. Stearoyl-CoA + 2 Ferrocytochrome b5 + Oxygen + 2 H+ <=> Oleoyl-CoA + 2 Ferricytochrome b5 + 2 H2O (R02222, EC 1.14.19.1). Catalysed by stearoyl-CoA desaturase (Delta-9 desaturase): SCD5 (136152946), SCD (136160050).
- Linoleoyl-CoA => gamma-Linolenoyl-CoA. Linoleoyl-CoA + 2 Ferrocytochrome b5 + Oxygen + 2 H+ <=> gamma-Linolenoyl-CoA + 2 Ferricytochrome b5 + 2 H2O (R03814, EC 1.14.19.3). Catalysed by acyl-CoA 6-desaturase (Delta-6 desaturase): FADS2 (136169613).
- (9Z,12Z,15Z)-Octadecatrienoyl-CoA => (6Z,9Z,12Z,15Z)-Octadecatetraenoyl-CoA. (9Z,12Z,15Z)-Octadecatrienoyl-CoA + 2 Ferrocytochrome b5 + Oxygen + 2 H+ <=> (6Z,9Z,12Z,15Z)-Octadecatetraenoyl-CoA + 2 Ferricytochrome b5 + 2 H2O (R07933, EC 1.14.19.3). Catalysed by acyl-CoA 6-desaturase (Delta-6 desaturase): FADS2.
- Oleoyl-CoA => (6Z,9Z)-Octadecadienoyl-CoA. Oleoyl-CoA + 2 Ferrocytochrome b5 + Oxygen + 2 H+ <=> (6Z,9Z)-Octadecadienoyl-CoA + 2 Ferricytochrome b5 + 2 H2O (R12167, EC 1.14.19.3). Catalysed by acyl-CoA 6-desaturase (Delta-6 desaturase): FADS2.
- L-Palmitoylcarnitine => Palmitoyl-CoA. Palmitoyl-CoA + L-Carnitine <=> CoA + L-Palmitoylcarnitine (R01923, EC 2.3.1.21). Catalysed by carnitine O-palmitoyltransferase 1, liver isoform: CPT1A (136169822); carnitine O-palmitoyltransferase 2: CPT2 (136151582); carnitine O-palmitoyltransferase 1, muscle isoform: CPT1B (136160640); carnitine O-palmitoyltransferase 1, brain isoform: CPT1C (136158886).
- (9Z,12Z,15Z,18Z,21Z)-Tetracosapentaenoyl-CoA => (6Z,9Z,12Z,15Z,18Z,21Z)-Tetracosahexaenoyl-CoA. (9Z,12Z,15Z,18Z,21Z)-Tetracosapentaenoyl-CoA + 2 Ferrocytochrome b5 + Oxygen + 2 H+ <=> (6Z,9Z,12Z,15Z,18Z,21Z)-Tetracosahexaenoyl-CoA + 2 Ferricytochrome b5 + 2 H2O (R11110, EC 1.14.19.3). Catalysed by acyl-CoA 6-desaturase (Delta-6 desaturase): FADS2.
- (9Z,12Z,15Z,18Z)-Tetracosatetraenoyl-CoA => (6Z,9Z,12Z,15Z,18Z)-Tetracosapentaenoyl-CoA. (9Z,12Z,15Z,18Z)-Tetracosatetraenoyl-CoA + 2 Ferrocytochrome b5 + Oxygen + 2 H+ <=> (6Z,9Z,12Z,15Z,18Z)-Tetracosapentaenoyl-CoA + 2 Ferricytochrome b5 + 2 H2O (R11111, EC 1.14.19.3). Catalysed by acyl-CoA 6-desaturase (Delta-6 desaturase): FADS2.
- Icosenoyl-CoA => (8Z,11Z)-Icosadienoyl-CoA. Icosenoyl-CoA + 2 Ferrocytochrome b5 + Oxygen + 2 H+ <=> (8Z,11Z)-Icosadienoyl-CoA + 2 Ferricytochrome b5 + 2 H2O (R12168, EC 1.14.19.3). Catalysed by acyl-CoA 6-desaturase (Delta-6 desaturase): FADS2.
- (8Z,11Z)-Icosadienoyl-CoA => (5Z,8Z,11Z)-Icosatrienoyl-CoA. (8Z,11Z)-Icosadienoyl-CoA + 2 Ferrocytochrome b5 + Oxygen + 2 H+ <=> (5Z,8Z,11Z)-Icosatrienoyl-CoA + 2 Ferricytochrome b5 + 2 H2O (R12169, EC 1.14.19.44). Catalysed by acyl-CoA (8-3)-desaturase (Delta-5 desaturase): FADS1 (136169612).
- (11Z,14Z,17Z)-Icosatrienoyl-CoA => (8Z,11Z,14Z,17Z)-Icosatetraenoyl-CoA. (11Z,14Z,17Z)-Icosatrienoyl-CoA + 2 Ferrocytochrome b5 + Oxygen + 2 H+ <=> (8Z,11Z,14Z,17Z)-Icosatetraenoyl-CoA + 2 Ferricytochrome b5 + 2 H2O (R12170, EC 1.14.19.3). Catalysed by acyl-CoA 6-desaturase (Delta-6 desaturase): FADS2.
- (8Z,11Z,14Z,17Z)-Icosatetraenoyl-CoA => (5Z,8Z,11Z,14Z,17Z)-Icosapentaenoyl-CoA. (8Z,11Z,14Z,17Z)-Icosatetraenoyl-CoA + 2 Ferrocytochrome b5 + Oxygen + 2 H+ <=> (5Z,8Z,11Z,14Z,17Z)-Icosapentaenoyl-CoA + 2 Ferricytochrome b5 + 2 H2O (R11060, EC 1.14.19.44). Catalysed by acyl-CoA (8-3)-desaturase (Delta-5 desaturase): FADS1.
- (11Z,14Z)-Icosadienoyl-CoA => 8,11,14-Eicosatrienoyl-CoA. (11Z,14Z)-Icosadienoyl-CoA + 2 Ferrocytochrome b5 + Oxygen + 2 H+ <=> 8,11,14-Eicosatrienoyl-CoA + 2 Ferricytochrome b5 + 2 H2O (R12171, EC 1.14.19.3). Catalysed by acyl-CoA 6-desaturase (Delta-6 desaturase): FADS2.
- 8,11,14-Eicosatrienoyl-CoA => Arachidonyl-CoA. 8,11,14-Eicosatrienoyl-CoA + 2 Ferrocytochrome b5 + Oxygen + 2 H+ <=> Arachidonyl-CoA + 2 Ferricytochrome b5 + 2 H2O (R11059, EC 1.14.19.44). Catalysed by acyl-CoA (8-3)-desaturase (Delta-5 desaturase): FADS1.
- Malonate => Malonyl-CoA. ATP + Malonate + CoA <=> AMP + Diphosphate + Malonyl-CoA (R12300, EC 6.2.1.76, 6.2.1.-). Catalysed by malonyl-CoA/methylmalonyl-CoA synthetase: ACSF3 (136160927).

Other genes on the map:
- ELOVL2 (136151751): elongation of very long chain fatty acids protein 2 [K10205; EC 2.3.1.199]
- ELOVL5 (136151519): elongation of very long chain fatty acids protein 5 [K10244; EC 2.3.1.199]
- ELOVL1 (136153042): elongation of very long chain fatty acids protein 1 [K10247; EC 2.3.1.199]
- ELOVL3 (136158290): elongation of very long chain fatty acids protein 3 [K10248; EC 2.3.1.199]
- ELOVL4 (136150687): elongation of very long chain fatty acids protein 4 [K10249; EC 2.3.1.199]
- ELOVL7 (136146480): elongation of very long chain fatty acids protein 7 [K10250; EC 2.3.1.199]
- HSD17B8 (136151060): 17beta-estradiol 17-dehydrogenase / 3alpha(17beta)-hydroxysteroid dehydrogenase (NAD+) / 3-oxoacyl-[acyl-carrier protein] reductase alpha subunit [K13370; EC 1.1.1.62, 1.1.1.239]

This pathway is Fatty acid metabolism - Muntiacus reevesi (Reeves' muntjac).
KEGG pathway mree01212

Modules complete in this genome:
- beta-Oxidation, acyl-CoA synthesis (M00086)
- Fatty acid elongation in endoplasmic reticulum (M00415)
- Fatty acid biosynthesis, initiation (M00082)
- Fatty acid biosynthesis, elongation (M00083)
- Fatty acid elongation in mitochondria (M00085)
- beta-Oxidation (M00087)
- beta-Oxidation, peroxisome, VLCFA (M00861)
- Fatty acid biosynthesis in mitochondria, animals (M00873)
